purine nucleobases degradation II (anaerobic) in an organism or community that the file does not name
Subsystem of Gallimonas_sp944367465_corn_gapFilled_adapted (ParkinsonLab/Chicken_microbiome), a genome-scale metabolic model of an organism or community that the file does not name. It holds 5 reactions and 2 genes.

- L-Serine → NH3 + Pyruvate in the cytosol. L-serine ammonia-lyase (EC 4.3.1.17, 4.2.1.13), encoded by k141_1020_467_1651.
- L-Serine ⇌ H2O + Dehydroalanine in the cytosol. L-Serine hydro-lyase (deaminating) (EC 4.3.1.17, 4.2.1.13), encoded by k141_1020_467_1651.
- H2O + Dehydroalanine → NH3 + Pyruvate in the cytosol. 2-Aminoacrylate aminohydrolase (EC 4.3.1.17, 4.2.1.13), encoded by k141_1020_467_1651.
- H2O + Glycine + 5-10-Methylenetetrahydrofolate ⇌ L-Serine + Tetrahydrofolate in the cytosol. 5,10-Methylenetetrahydrofolate:glycine hydroxymethyltransferase (EC 2.1.2.1), encoded by k141_615_3345_2110.
- L-Serine + H4MPT → H2O + Glycine + 5,10-Methylenetetrahydromethanopterin in the cytosol. 5,10-methylenetetrahydromethanopterin:glycine hydroxymethyltransferase (EC 2.1.2.1), encoded by k141_615_3345_2110. Closed in the default model.

Genes: k141_1020_467_1651, k141_615_3345_2110